Pentose and glucuronate interconversions in Lentilactobacillus parafarraginis DSM 18390 = JCM 14109
Subsystem of Lactobacillus parafarraginis DSM 18390 = JCM 14109 (Tjmoutinho/Lactobacillus), a genome-scale metabolic model of Lentilactobacillus parafarraginis DSM 18390 = JCM 14109. It holds 15 reactions and 28 genes.
The model file names no subsystems; reactions are grouped by the subsystem or pathway that their identifiers have in BiGG, VMH, KEGG or MetaCyc, so a group may be only a fragment of its pathway.

reaction | equation | compartment | EC | gene rule | PMID
ATP:D-ribulose 5-phosphotransferase | ATP + D-Ribulose <=> ADP + H+ + D-Ribulose5-phosphate | cytosol | 2.7.1.16, 2.7.1.47 | 1423786_._4_._peg_._2385 or 1423786_._4_._peg_._2020 | -
D-xylose aldose-ketose-isomerase | Xylose <=> D-Lyxulose | cytosol | 5.3.1.5 | 1423786_._4_._peg_._275 or (1423786_._4_._peg_._1978 or 1423786_._4_._peg_._1987) | -
ATP:D-xylulose 5-phosphotransferase | ATP + D-Lyxulose <=> ADP + H+ + D-Xylulose5-phosphate | cytosol | 2.7.1.17 | 1423786_._4_._peg_._1936 or 1423786_._4_._peg_._276 | -
L-ribulose-5-phosphate 4-epimerase | L-ribulose-5-phosphate <=> D-Xylulose5-phosphate | cytosol | 5.1.3.4 | 1423786_._4_._peg_._2386 | -
UTP:alpha-D-glucose-1-phosphate uridylyltransferase | UTP + Glucose-1-phosphate <=> PPi + UDP-glucose | cytosol | 2.7.7.9 | 1423786_._4_._peg_._1261 or 1423786_._4_._peg_._588 | -
D-Galacturonate aldose-ketose-isomerase | D-Galacturonate <=> D-Tagaturonate | cytosol | 5.3.1.12 | 1423786_._4_._peg_._1062 or 1423786_._4_._peg_._1528 or 1423786_._4_._peg_._2087 | -
D-Mannonate:NAD+ 5-oxidoreductase | NAD + D-Mannonate <=> NADH + H+ + D-Fructuronate | cytosol | 1.1.1.57 | 1423786_._4_._peg_._1529 | -
D-glucuronate aldose-ketose-isomerase | Glucuronate <=> D-Fructuronate | cytosol | 5.3.1.12 | 1423786_._4_._peg_._1062 or 1423786_._4_._peg_._1528 or 1423786_._4_._peg_._2087 | -
L-Arabitol:NADP+ 1-oxidoreductase | NADP + L-Lyxitol <=> NADPH + H+ + L-Arabinose | cytosol | 1.1.1.21 | 1423786_._4_._peg_._168 or 1423786_._4_._peg_._1768 or 1423786_._4_._peg_._2023 or 1423786_._4_._peg_._2150 or 1423786_._4_._peg_._729 | -
L-Arabinose aldose-ketose-isomerase | L-Arabinose <=> L-Ribulose | cytosol | 5.3.1.4 | (1423786_._4_._peg_._170 or 1423786_._4_._peg_._632) or 1423786_._4_._peg_._2341 | -
ATP:L-ribulose 5-phosphotransferase | ATP + L-Ribulose <=> ADP + H+ + L-ribulose-5-phosphate | cytosol | 2.7.1.16 | 1423786_._4_._peg_._2385 | -
L-ribulose-5-phosphate 3-epimerase | L-ribulose-5-phosphate <=> L-Xylulose 5-phosphate | cytosol | 5.-.-.-, 5.1.3.1, 5.1.3.22 | 1423786_._4_._peg_._246 | -
D-mannonate hydro-lyase | D-Mannonate => H2O + 2-keto-3-deoxygluconate | cytosol | 4.2.1.8 | 1423786_._4_._peg_._1422 | -
2-Dehydro-3-deoxy-D-gluconate:NAD+ 5-oxidoreductase | NAD + 2-keto-3-deoxygluconate <=> NADH + H+ + 2,5-Diketo-3-deoxy-D-gluconate | cytosol | 1.1.1.125, 1.1.1.127 | (1423786_._4_._peg_._1711 or 1423786_._4_._peg_._2095) or (1423786_._4_._peg_._1711 or 1423786_._4_._peg_._2095) | -
L-xylulose 1-phosphate glycolaldehyde-lyase (glycerone-phosphate-forming) | L-Xylulose 1-phosphate <=> Glycerone-phosphate + Glycolaldehyde | cytosol | 4.1.2.19 | 1423786_._4_._peg_._2139 or 1423786_._4_._peg_._2974 | -

Genes: 1423786_._4_._peg_._1936, 1423786_._4_._peg_._276, 1423786_._4_._peg_._2386, 1423786_._4_._peg_._2385, 1423786_._4_._peg_._2020, 1423786_._4_._peg_._170, 1423786_._4_._peg_._632, 1423786_._4_._peg_._2341, 1423786_._4_._peg_._275, 1423786_._4_._peg_._1978, 1423786_._4_._peg_._1987, 1423786_._4_._peg_._1261, 1423786_._4_._peg_._588, 1423786_._4_._peg_._1711, 1423786_._4_._peg_._2095, 1423786_._4_._peg_._1062, 1423786_._4_._peg_._1528, 1423786_._4_._peg_._2087, 1423786_._4_._peg_._246, 1423786_._4_._peg_._1529, 1423786_._4_._peg_._168, 1423786_._4_._peg_._1768, 1423786_._4_._peg_._2023, 1423786_._4_._peg_._2150, 1423786_._4_._peg_._729, 1423786_._4_._peg_._1422, 1423786_._4_._peg_._2139, 1423786_._4_._peg_._2974